# Cardiolipin Biosynthesis CL(16:0/22:6(4Z,7Z,10Z,13Z,16Z,19Z)/18:4(6Z,9Z,12Z,15Z)/14:0) (SMP0208197)

Organism: Homo sapiens
Category: Metabolite Pathway / Metabolic

## Description
Cardiolipin (CL) is an important component of the inner mitochondrial membrane where it constitutes about 20% of the total lipid composition. It is essential for the optimal function of numerous enzymes that are involved in mitochondrial energy metabolism (Wikipedia). Cardiolipin biosynthesis occurs mainly in the mitochondria, but there also exists an alternative synthesis route for CDP-diacylglycerol that takes place in the endoplasmic reticulum. This second route may supplement this pathway. All membrane-localized enzymes are coloured dark green in the image. First, dihydroxyacetone phosphate (or glycerone phosphate) from glycolysis is used by the cytosolic enzyme glycerol-3-phosphate dehydrogenase [NAD(+)] to synthesize sn-glycerol 3-phosphate. Second, the mitochondrial outer membrane enzyme glycerol-3-phosphate acyltransferase esterifies an acyl-group to the sn-1 position of sn-glycerol 3-phosphate to form 1-acyl-sn-glycerol 3-phosphate (lysophosphatidic acid or LPA). Third, the enzyme 1-acyl-sn-glycerol-3-phosphate acyltransferase converts LPA into phosphatidic acid (PA or 1,2-diacyl-sn-glycerol 3-phosphate) by esterifying an acyl-group to the sn-2 position of the glycerol backbone. PA is then transferred to the inner mitochondrial membrane to continue cardiolipin synthesis. Fourth, magnesium-dependent phosphatidate cytidylyltransferase catalyzes the conversion of PA into CDP-diacylglycerol. Fifth, CDP-diacylglycerol--glycerol-3-phosphate 3-phosphatidyltransferase synthesizes phosphatidylglycerophosphate (PGP). Sixth, phosphatidylglycerophosphatase and protein-tyrosine phosphatase dephosphorylates PGP to form phosphatidylglycerol (PG). Last, cardiolipin synthase catalyzes the synthesis of cardiolipin by transferring a phosphatidyl group from a second CDP-diacylglycerol to PG. It requires a divalent metal cation cofactor.

## Proteins
Glycerol-3-phosphate dehydrogenase [NAD(+)], cytoplasmic (GPD1, P21695); 1-Acyl-sn-glycerol-3-phosphate acyltransferase epsilon (AGPAT5, Q9NUQ2); Phosphatidate cytidylyltransferase 2 (CDS2, O95674); CDP-diacylglycerol--glycerol-3-phosphate 3-phosphatidyltransferase, mitochondrial (PGS1, Q32NB8); Phosphatidylglycerophosphatase and protein-tyrosine phosphatase 1 (PTPMT1, Q8WUK0); Cardiolipin synthase (CRLS1, Q9UJA2); Glycerol-3-phosphate acyltransferase

## Genes in the diagram
GPAM

## Metabolites
CDP-DG(16:0/22:6(4Z,7Z,10Z,13Z,16Z,19Z)); Coenzyme A; Cytidine monophosphate; Cytidine triphosphate; Dihydroxyacetone phosphate; Docosahexaenoyl-CoA; Glycerol 3-phosphate; Hydrogen Ion; LysoPA(16:0/0:0); NAD; NADH; PA(16:0/22:6(4Z,7Z,10Z,13Z,16Z,19Z)); PG(16:0/16:0); PGP(16:0/22:6(4Z,7Z,10Z,13Z,16Z,19Z)); Phosphate; Pyrophosphate; Water

## Reactions among these elements
1. Dihydroxyacetone phosphate + NADH => Glycerol 3-phosphate + NAD; catalysed by Glycerol-3-phosphate dehydrogenase [NAD(+)], cytoplasmic (GPD1)
2. LysoPA(16:0/0:0) + Docosahexaenoyl-CoA => PA(16:0/22:6(4Z,7Z,10Z,13Z,16Z,19Z)) + Coenzyme A; catalysed by 1-Acyl-sn-glycerol-3-phosphate acyltransferase epsilon (AGPAT5)
3. Cytidine triphosphate + PA(16:0/22:6(4Z,7Z,10Z,13Z,16Z,19Z)) => Pyrophosphate + CDP-DG(16:0/22:6(4Z,7Z,10Z,13Z,16Z,19Z)); catalysed by Phosphatidate cytidylyltransferase 2 (CDS2)
4. CDP-DG(16:0/22:6(4Z,7Z,10Z,13Z,16Z,19Z)) + Glycerol 3-phosphate => PGP(16:0/22:6(4Z,7Z,10Z,13Z,16Z,19Z)) + Cytidine monophosphate; catalysed by CDP-diacylglycerol--glycerol-3-phosphate 3-phosphatidyltransferase, mitochondrial (PGS1)

## References
PMID 16678169, PMID 21173190, PMID 22409430, PMID 16460752, PMID 24549054, PMID 7772607, PMID 14702039, PMID 17974005